Path2Models BMID000000140353: Folate biosynthesis
Organism: Lactobacillus casei (strain BL23)
10 reactions and 3 genes.
The model assigns no subsystems; reactions are grouped by the KEGG pathway of their KEGG reaction, so a group may be only a fragment of its pathway. Arrows are two-way because the pipeline did not curate directions.

- H(+) + NADH(2-) + folate <-> dihydrofolate(2-) + NAD(+) in the intracellular. dihydrofolate:NAD+ oxidoreductase (EC 1.5.1.3), encoded by LCABL_16080.
- H(+) + NADH(2-) + dihydrofolate(2-) <-> (6S)-5,6,7,8-tetrahydrofolate + NAD(+) in the intracellular. 5,6,7,8-tetrahydrofolate:NAD+ oxidoreductase (EC 1.5.1.3), encoded by LCABL_16080.
- 2 H(+) + 2 NADH(2-) + folate <-> (6S)-5,6,7,8-tetrahydrofolate + 2 NAD(+) in the intracellular. 5,6,7,8-tetrahydrofolate:NAD+ oxidoreductase (EC 1.5.1.3), encoded by LCABL_16080.
- H(+) + dihydrofolate(2-) + NADPH <-> NADP(+) + (6S)-5,6,7,8-tetrahydrofolate in the intracellular. 5,6,7,8-tetrahydrofolate:NADP+ oxidoreductase (EC 1.5.1.3), encoded by LCABL_16080 or MetaCyc_GCHL_1585_MONOMER.
- H(+) + NADPH + folate <-> dihydrofolate(2-) + NADP(+) in the intracellular. dihydrofolate:NADP+ oxidoreductase (EC 1.5.1.3), encoded by LCABL_16080.
- H(+) + dihydrofolate(2-) + ADP + phosphate <-> ATP + L-glutamate + 7,8-dihydropteroate in the intracellular. 7,8-dihydropteroate:L-glutamate ligase (ADP-forming) (EC 6.3.2.12, 6.3.2.17), encoded by LCABL_14820.
- Tetrahydrofolyl-[Glu](n) + ATP + L-glutamate <-> Tetrahydrofolyl-[Glu](n) + ADP + phosphate in the intracellular. Tetrahydrofolyl-[Glu](n):L-glutamate gamma-ligase (ADP-forming) (EC 6.3.2.17), encoded by LCABL_14820.
- ATP + (6S)-5,6,7,8-tetrahydrofolate + L-glutamate <-> a tetrahydrofolate-glutamate + ADP + phosphate in the intracellular. Tetrahydrofolate:L-glutamate gamma-ligase (ADP-forming) (EC 6.3.2.17), encoded by LCABL_14820.
- 2 H(+) + 2 NADPH + folate <-> 2 NADP(+) + (6S)-5,6,7,8-tetrahydrofolate in the intracellular. 5,6,7,8-tetrahydrofolate:NADP+ oxidoreductase (EC 1.5.1.3), encoded by LCABL_16080.
- 3 H(+) + 7-cyano-7-deazaguanine + 2 NADPH <-> 7-ammoniomethyl-7-deazaguanine + 2 NADP(+) in the intracellular. 7-aminomethyl-7-carbaguanine:NADP+ oxidoreductase (EC 1.7.1.13), no gene assigned.